Fatty acid synthesis in Ruminococcaceae nov ERR1022313
Subsystem of AGORA2 Ruminococcaceae nov ERR1022313, a genome-scale metabolic model of Ruminococcaceae nov ERR1022313, version 2.01. It holds 87 reactions and 17 genes.

- H+ + Malonyl-[acyl-carrier protein] + Octanoyl-ACP (n-C8:0ACP) -> 3-Oxodecanoyl-[acyl-carrier protein] + acyl carrier protein + CO2 in the cytosol. 3-oxoacyl-[acyl-carrier-protein] synthase (n-C10:0) (EC 2.3.1.41), encoded by (ERR1022313.contigs.RAST.CDS.3386 or ERR1022313.contigs.RAST.CDS.1302) and (ERR1022313.contigs.RAST.CDS.1305 or ERR1022313.contigs.RAST.CDS.3384).
- 3-Oxodecanoyl-[acyl-carrier protein] + H+ + NADPH <-> (R)-3-Hydroxydecanoyl-[acyl-carrier protein] + NADP+ in the cytosol. 3-oxoacyl-[acyl-carrier-protein] reductase (n-C10:0) (EC 1.1.1.100), encoded by ERR1022313.contigs.RAST.CDS.858 or ERR1022313.contigs.RAST.CDS.5475 or ERR1022313.contigs.RAST.CDS.5318 or ERR1022313.contigs.RAST.CDS.2135 or ERR1022313.contigs.RAST.CDS.3801 or ERR1022313.contigs.RAST.CDS.2564 or ERR1022313.contigs.RAST.CDS.3793 or ERR1022313.contigs.RAST.CDS.1303 or ERR1022313.contigs.RAST.CDS.3006 or ERR1022313.contigs.RAST.CDS.5255 or ERR1022313.contigs.RAST.CDS.5290 or ERR1022313.contigs.RAST.CDS.3385.
- 10-methyl-undecanoyl-ACP + H+ + Malonyl-[acyl-carrier protein] -> 12-methyl-3-oxo-tridecanoyl-ACP + acyl carrier protein + CO2 in the cytosol. 10-methyl-undecanoyl-ACPmalonyl-[acyl-carrier-protein] C-acyltransferase (decarboxylating) (EC 2.3.1.41), encoded by (ERR1022313.contigs.RAST.CDS.3384 or ERR1022313.contigs.RAST.CDS.1305) and (ERR1022313.contigs.RAST.CDS.1302 or ERR1022313.contigs.RAST.CDS.3386).
- 12-methyl-3-oxo-tridecanoyl-ACP + H+ + NADPH <-> 12-methyl-3-hydroxy-tridecanoyl-ACP + NADP+ in the cytosol. 12-methyl-3-oxo-tridecanoyl-ACPNADP+ oxidoreductase (EC 1.1.1.100), encoded by ERR1022313.contigs.RAST.CDS.858 or ERR1022313.contigs.RAST.CDS.5255 or ERR1022313.contigs.RAST.CDS.3385 or ERR1022313.contigs.RAST.CDS.5290 or ERR1022313.contigs.RAST.CDS.3006 or ERR1022313.contigs.RAST.CDS.3801 or ERR1022313.contigs.RAST.CDS.2564 or ERR1022313.contigs.RAST.CDS.3793 or ERR1022313.contigs.RAST.CDS.1303 or ERR1022313.contigs.RAST.CDS.5318 or ERR1022313.contigs.RAST.CDS.5475 or ERR1022313.contigs.RAST.CDS.2135.
- Decanoyl-ACP (n-C10:0ACP) + H+ + Malonyl-[acyl-carrier protein] -> 3-Oxododecanoyl-[acyl-carrier protein] + acyl carrier protein + CO2 in the cytosol. 3-oxoacyl-[acyl-carrier-protein] synthase (n-C12:0) (EC 2.3.1.41), encoded by (ERR1022313.contigs.RAST.CDS.1305 or ERR1022313.contigs.RAST.CDS.3384) and (ERR1022313.contigs.RAST.CDS.1302 or ERR1022313.contigs.RAST.CDS.3386).
- 3-Oxododecanoyl-[acyl-carrier protein] + H+ + NADPH <-> (R)-3-Hydroxydodecanoyl-[acyl-carrier protein] + NADP+ in the cytosol. 3-oxoacyl-[acyl-carrier-protein] reductase (n-C12:0) (EC 1.1.1.100), encoded by ERR1022313.contigs.RAST.CDS.5255 or ERR1022313.contigs.RAST.CDS.5290 or ERR1022313.contigs.RAST.CDS.3385 or ERR1022313.contigs.RAST.CDS.3006 or ERR1022313.contigs.RAST.CDS.3801 or ERR1022313.contigs.RAST.CDS.2564 or ERR1022313.contigs.RAST.CDS.3793 or ERR1022313.contigs.RAST.CDS.1303 or ERR1022313.contigs.RAST.CDS.5475 or ERR1022313.contigs.RAST.CDS.2135 or ERR1022313.contigs.RAST.CDS.5318 or ERR1022313.contigs.RAST.CDS.858.
- 12-methyl-tridecanoyl-ACP + H+ + Malonyl-[acyl-carrier protein] -> 14-methyl-3-oxo-pentadecanoyl-ACP + acyl carrier protein + CO2 in the cytosol. 12-methyl-tridecanoyl-ACPmalonyl-[acyl-carrier-protein] C-acyltransferase (decarboxylating) (EC 2.3.1.41), encoded by (ERR1022313.contigs.RAST.CDS.1305 or ERR1022313.contigs.RAST.CDS.3384) and (ERR1022313.contigs.RAST.CDS.1302 or ERR1022313.contigs.RAST.CDS.3386).
- 14-methyl-3-oxo-pentadecanoyl-ACP + H+ + NADPH <-> 14-methyl-3-hydroxy-pentadecanoyl-ACP + NADP+ in the cytosol. 14-methyl-3-oxo-pentadecanoyl-ACPNADP+ oxidoreductase (EC 1.1.1.100), encoded by ERR1022313.contigs.RAST.CDS.858 or ERR1022313.contigs.RAST.CDS.3006 or ERR1022313.contigs.RAST.CDS.5255 or ERR1022313.contigs.RAST.CDS.3385 or ERR1022313.contigs.RAST.CDS.5290 or ERR1022313.contigs.RAST.CDS.5318 or ERR1022313.contigs.RAST.CDS.5475 or ERR1022313.contigs.RAST.CDS.2135 or ERR1022313.contigs.RAST.CDS.3801 or ERR1022313.contigs.RAST.CDS.3793 or ERR1022313.contigs.RAST.CDS.2564 or ERR1022313.contigs.RAST.CDS.1303.
- Dodecanoyl-ACP (n-C12:0ACP) + H+ + Malonyl-[acyl-carrier protein] -> 3-Oxotetradecanoyl-[acyl-carrier protein] + acyl carrier protein + CO2 in the cytosol. 3-oxoacyl-[acyl-carrier-protein] synthase (n-C14:0) (EC 2.3.1.41), encoded by (ERR1022313.contigs.RAST.CDS.3384 or ERR1022313.contigs.RAST.CDS.1305) and (ERR1022313.contigs.RAST.CDS.1302 or ERR1022313.contigs.RAST.CDS.3386).
- 3-Oxotetradecanoyl-[acyl-carrier protein] + H+ + NADPH <-> (R)-3-Hydroxytetradecanoyl-[acyl-carrier protein] + NADP+ in the cytosol. 3-oxoacyl-[acyl-carrier-protein] reductase (n-C14:0) (EC 1.1.1.100), encoded by ERR1022313.contigs.RAST.CDS.3006 or ERR1022313.contigs.RAST.CDS.5255 or ERR1022313.contigs.RAST.CDS.5290 or ERR1022313.contigs.RAST.CDS.3385 or ERR1022313.contigs.RAST.CDS.5475 or ERR1022313.contigs.RAST.CDS.5318 or ERR1022313.contigs.RAST.CDS.2135 or ERR1022313.contigs.RAST.CDS.3793 or ERR1022313.contigs.RAST.CDS.3801 or ERR1022313.contigs.RAST.CDS.2564 or ERR1022313.contigs.RAST.CDS.1303 or ERR1022313.contigs.RAST.CDS.858.
- H+ + Malonyl-[acyl-carrier protein] + Myristoyl-ACP (n-C14:0ACP) -> 3-Oxohexadecanoyl-[acyl-carrier protein] + acyl carrier protein + CO2 in the cytosol. 3-oxoacyl-[acyl-carrier-protein] synthase (n-C16:0) (EC 2.3.1.41), encoded by (ERR1022313.contigs.RAST.CDS.3384 or ERR1022313.contigs.RAST.CDS.1305) and (ERR1022313.contigs.RAST.CDS.1302 or ERR1022313.contigs.RAST.CDS.3386).
- 3-Oxohexadecanoyl-[acyl-carrier protein] + H+ + NADPH <-> R-3-hydroxypalmitoyl-[acyl-carrier protein] + NADP+ in the cytosol. 3-oxoacyl-[acyl-carrier-protein] reductase (n-C16:0) (EC 1.1.1.100), encoded by ERR1022313.contigs.RAST.CDS.858 or ERR1022313.contigs.RAST.CDS.5255 or ERR1022313.contigs.RAST.CDS.5290 or ERR1022313.contigs.RAST.CDS.3385 or ERR1022313.contigs.RAST.CDS.3006 or ERR1022313.contigs.RAST.CDS.2564 or ERR1022313.contigs.RAST.CDS.3801 or ERR1022313.contigs.RAST.CDS.3793 or ERR1022313.contigs.RAST.CDS.1303 or ERR1022313.contigs.RAST.CDS.5475 or ERR1022313.contigs.RAST.CDS.5318 or ERR1022313.contigs.RAST.CDS.2135.
- H+ + Malonyl-[acyl-carrier protein] + Palmitoyl-ACP (n-C16:0ACP) -> 3-Oxooctadecanoyl-[acyl-carrier protein] + acyl carrier protein + CO2 in the cytosol. 3-oxoacyl-[acyl-carrier-protein] synthase (n-C18:0) (EC 2.3.1.41), encoded by (ERR1022313.contigs.RAST.CDS.1302 or ERR1022313.contigs.RAST.CDS.3386) and (ERR1022313.contigs.RAST.CDS.3384 or ERR1022313.contigs.RAST.CDS.1305).
- 3-Oxooctadecanoyl-[acyl-carrier protein] + H+ + NADPH <-> (R)-3-Hydroxyoctadecanoyl-[acyl-carrier protein] + NADP+ in the cytosol. 3-oxoacyl-[acyl-carrier-protein] reductase (n-C18:0) (EC 1.1.1.100), encoded by ERR1022313.contigs.RAST.CDS.858 or ERR1022313.contigs.RAST.CDS.3801 or ERR1022313.contigs.RAST.CDS.3793 or ERR1022313.contigs.RAST.CDS.2564 or ERR1022313.contigs.RAST.CDS.1303 or ERR1022313.contigs.RAST.CDS.5475 or ERR1022313.contigs.RAST.CDS.5318 or ERR1022313.contigs.RAST.CDS.2135 or ERR1022313.contigs.RAST.CDS.5255 or ERR1022313.contigs.RAST.CDS.3385 or ERR1022313.contigs.RAST.CDS.5290 or ERR1022313.contigs.RAST.CDS.3006.
- 2-methylpropionyl-ACP,isobutyryl-ACP + H+ + Malonyl-[acyl-carrier protein] -> 4-methyl-3-oxo-pentanoyl-ACP + acyl carrier protein + CO2 in the cytosol. 2-methylpropionyl-ACPmalonyl-[acyl-carrier-protein] C-acyltransferase (decarboxylating) (EC 2.3.1.41), encoded by (ERR1022313.contigs.RAST.CDS.3386 or ERR1022313.contigs.RAST.CDS.1302) and (ERR1022313.contigs.RAST.CDS.1305 or ERR1022313.contigs.RAST.CDS.3384).
- 4-methyl-3-oxo-pentanoyl-ACP + H+ + NADPH <-> 4-methyl-3-hydroxy-pentanoyl-ACP + NADP+ in the cytosol. 4-methyl-3-oxo-pentanoyl-ACPNADP+ oxidoreductase (EC 1.1.1.100), encoded by ERR1022313.contigs.RAST.CDS.1303 or ERR1022313.contigs.RAST.CDS.2564 or ERR1022313.contigs.RAST.CDS.3801 or ERR1022313.contigs.RAST.CDS.3793 or ERR1022313.contigs.RAST.CDS.5475 or ERR1022313.contigs.RAST.CDS.2135 or ERR1022313.contigs.RAST.CDS.5318 or ERR1022313.contigs.RAST.CDS.3385 or ERR1022313.contigs.RAST.CDS.5290 or ERR1022313.contigs.RAST.CDS.5255 or ERR1022313.contigs.RAST.CDS.3006 or ERR1022313.contigs.RAST.CDS.858.
- 3-methylbutanoyl-ACP,isovaleryl-ACP + H+ + Malonyl-[acyl-carrier protein] -> 5-methyl-3-oxo-hexanoyl-ACP + acyl carrier protein + CO2 in the cytosol. 3-methylbutanoyl-ACPmalonyl-[acyl-carrier-protein] C-acyltransferase (decarboxylating) (EC 2.3.1.41), encoded by (ERR1022313.contigs.RAST.CDS.3386 or ERR1022313.contigs.RAST.CDS.1302) and (ERR1022313.contigs.RAST.CDS.1305 or ERR1022313.contigs.RAST.CDS.3384).
- 5-methyl-3-oxo-hexanoyl-ACP + H+ + NADPH <-> 5-methyl-3-hydroxy-hexanoyl-ACP + NADP+ in the cytosol. 5-methyl-3-oxo-hexanoyl-ACPNADP+ oxidoreductase (EC 1.1.1.100), encoded by ERR1022313.contigs.RAST.CDS.858 or ERR1022313.contigs.RAST.CDS.3006 or ERR1022313.contigs.RAST.CDS.5255 or ERR1022313.contigs.RAST.CDS.3385 or ERR1022313.contigs.RAST.CDS.5290 or ERR1022313.contigs.RAST.CDS.5475 or ERR1022313.contigs.RAST.CDS.5318 or ERR1022313.contigs.RAST.CDS.2135 or ERR1022313.contigs.RAST.CDS.3801 or ERR1022313.contigs.RAST.CDS.3793 or ERR1022313.contigs.RAST.CDS.2564 or ERR1022313.contigs.RAST.CDS.1303.
- 5-methyl-3-hydroxy-hexanoyl-ACP -> 5-methyl-trans-hex-2-enoyl-ACP + H2O in the cytosol. 5-methyl-3-hydroxy-hexanoyl-ACP hydro-lyase (EC 4.2.1.59), no gene assigned.
- 5-methyl-trans-hex-2-enoyl-ACP + H+ + NADPH -> 5-methyl-hexanoyl-ACP + NADP+ in the cytosol. 5mthex2eACP[c][e]:nad[c]P+ oxidoreductase (A-specific) (EC 1.3.1.10), no gene assigned.
- 5-methyl-hexanoyl-ACP + H+ + Malonyl-[acyl-carrier protein] -> 7-methyl-3-oxo-octanoyl-ACP + acyl carrier protein + CO2 in the cytosol. 5-methyl-hexanoyl-ACPmalonyl-[acyl-carrier-protein] C-acyltransferase (decarboxylating) (EC 2.3.1.41), encoded by (ERR1022313.contigs.RAST.CDS.1302 or ERR1022313.contigs.RAST.CDS.3386) and (ERR1022313.contigs.RAST.CDS.3384 or ERR1022313.contigs.RAST.CDS.1305).
- 7-methyl-3-oxo-octanoyl-ACP + H+ + NADPH <-> 7-methyl-3-hydroxy-octanoyl-ACP + NADP+ in the cytosol. 7-methyl-3-oxo-octanoyl-ACPNADP+ oxidoreductase (EC 1.1.1.100), encoded by ERR1022313.contigs.RAST.CDS.858 or ERR1022313.contigs.RAST.CDS.5475 or ERR1022313.contigs.RAST.CDS.2135 or ERR1022313.contigs.RAST.CDS.5318 or ERR1022313.contigs.RAST.CDS.3801 or ERR1022313.contigs.RAST.CDS.2564 or ERR1022313.contigs.RAST.CDS.3793 or ERR1022313.contigs.RAST.CDS.1303 or ERR1022313.contigs.RAST.CDS.3006 or ERR1022313.contigs.RAST.CDS.5255 or ERR1022313.contigs.RAST.CDS.3385 or ERR1022313.contigs.RAST.CDS.5290.
- 7-methyl-3-hydroxy-octanoyl-ACP -> 7-methyl-trans-oct-2-enoyl-ACP + H2O in the cytosol. 7-methyl-3-hydroxy-octanoyl-ACP hydro-lyase (EC 4.2.1.59), no gene assigned.
- 7-methyl-trans-oct-2-enoyl-ACP + H+ + NADH -> 7-methyl-octanoyl-ACP + NAD+ in the cytosol. 7-methyl-trans-oct-2-enoyl-ACPNAD+ oxidoreductase (A-specific) (EC 1.3.1.9), no gene assigned.
- 7-methyl-octanoyl-ACP + H+ + Malonyl-[acyl-carrier protein] -> 9-methyl-3-oxo-decanoyl-ACP + acyl carrier protein + CO2 in the cytosol. 7-methyl-octanoyl-ACPmalonyl-[acyl-carrier-protein] C-acyltransferase (decarboxylating) (EC 2.3.1.41), encoded by (ERR1022313.contigs.RAST.CDS.1305 or ERR1022313.contigs.RAST.CDS.3384) and (ERR1022313.contigs.RAST.CDS.1302 or ERR1022313.contigs.RAST.CDS.3386).
- 9-methyl-3-oxo-decanoyl-ACP + H+ + NADPH <-> 9-methyl-3-hydroxy-decanoyl-ACP + NADP+ in the cytosol. 9-methyl-3-oxo-decanoyl-ACPNADP+ oxidoreductase (EC 1.1.1.100), encoded by ERR1022313.contigs.RAST.CDS.858 or ERR1022313.contigs.RAST.CDS.3801 or ERR1022313.contigs.RAST.CDS.3793 or ERR1022313.contigs.RAST.CDS.2564 or ERR1022313.contigs.RAST.CDS.1303 or ERR1022313.contigs.RAST.CDS.5475 or ERR1022313.contigs.RAST.CDS.2135 or ERR1022313.contigs.RAST.CDS.5318 or ERR1022313.contigs.RAST.CDS.5255 or ERR1022313.contigs.RAST.CDS.5290 or ERR1022313.contigs.RAST.CDS.3385 or ERR1022313.contigs.RAST.CDS.3006.
- 9-methyl-3-hydroxy-decanoyl-ACP -> 9-methyl-trans-dec-2-enoyl-ACP + H2O in the cytosol. 9-methyl-3-hydroxy-decanoyl-ACP hydro-lyase (EC 4.2.1.59), no gene assigned.
- 9-methyl-trans-dec-2-enoyl-ACP + H+ + NADH -> 9-methyl-decanoyl-ACP + NAD+ in the cytosol. 9-methyl-trans-dec-2-enoyl-ACPNAD+ oxidoreductase (A-specific) (EC 1.3.1.9), no gene assigned.
- 9-methyl-decanoyl-ACP + H+ + Malonyl-[acyl-carrier protein] -> 11-methyl-3-oxo-dodecanoyl-ACP + acyl carrier protein + CO2 in the cytosol. 9-methyl-decanoyl-ACPmalonyl-[acyl-carrier-protein] C-acyltransferase (decarboxylating) (EC 2.3.1.41), encoded by (ERR1022313.contigs.RAST.CDS.1305 or ERR1022313.contigs.RAST.CDS.3384) and (ERR1022313.contigs.RAST.CDS.3386 or ERR1022313.contigs.RAST.CDS.1302).
- 11-methyl-3-oxo-dodecanoyl-ACP + H+ + NADPH <-> 11-methyl-3-hydroxy-dodecanoyl-ACP + NADP+ in the cytosol. 11-methyl-3-oxo-dodecanoyl-ACPNADP+ oxidoreductase (EC 1.1.1.100), encoded by ERR1022313.contigs.RAST.CDS.3385 or ERR1022313.contigs.RAST.CDS.5290 or ERR1022313.contigs.RAST.CDS.5255 or ERR1022313.contigs.RAST.CDS.3006 or ERR1022313.contigs.RAST.CDS.1303 or ERR1022313.contigs.RAST.CDS.3801 or ERR1022313.contigs.RAST.CDS.3793 or ERR1022313.contigs.RAST.CDS.2564 or ERR1022313.contigs.RAST.CDS.5475 or ERR1022313.contigs.RAST.CDS.2135 or ERR1022313.contigs.RAST.CDS.5318 or ERR1022313.contigs.RAST.CDS.858.
- 11-methyl-3-hydroxy-dodecanoyl-ACP -> 11-methyl-trans-dodec-2-enoyl-ACP + H2O in the cytosol. 11-methyl-3-hydroxy-dodecanoyl-ACP hydro-lyase (EC 4.2.1.59), no gene assigned.
- 11-methyl-trans-dodec-2-enoyl-ACP + H+ + NADH -> 11-methyl-dodecanoyl-ACP + NAD+ in the cytosol. 11-methyl-trans-dodec-2-enoyl-ACPNAD+ oxidoreductase (A-specific) (EC 1.3.1.9), no gene assigned.
- 11-methyl-dodecanoyl-ACP + H+ + Malonyl-[acyl-carrier protein] -> 13-methyl-3-oxo-tetra-decanoyl-ACP + acyl carrier protein + CO2 in the cytosol. 11-methyl-dodecanoyl-ACPmalonyl-[acyl-carrier-protein] C-acyltransferase (decarboxylating) (EC 2.3.1.41), encoded by (ERR1022313.contigs.RAST.CDS.3384 or ERR1022313.contigs.RAST.CDS.1305) and (ERR1022313.contigs.RAST.CDS.1302 or ERR1022313.contigs.RAST.CDS.3386).
- 13-methyl-3-oxo-tetra-decanoyl-ACP + H+ + NADPH <-> 13-methyl-3-hydroxy-tetra-decanoyl-ACP + NADP+ in the cytosol. 13-methyl-3-oxo-tetra-decanoyl-ACPNADP+ oxidoreductase (EC 1.1.1.100), encoded by ERR1022313.contigs.RAST.CDS.5255 or ERR1022313.contigs.RAST.CDS.3385 or ERR1022313.contigs.RAST.CDS.5290 or ERR1022313.contigs.RAST.CDS.3006 or ERR1022313.contigs.RAST.CDS.3801 or ERR1022313.contigs.RAST.CDS.3793 or ERR1022313.contigs.RAST.CDS.2564 or ERR1022313.contigs.RAST.CDS.1303 or ERR1022313.contigs.RAST.CDS.5318 or ERR1022313.contigs.RAST.CDS.5475 or ERR1022313.contigs.RAST.CDS.2135 or ERR1022313.contigs.RAST.CDS.858.
- 13-methyl-3-hydroxy-tetra-decanoyl-ACP -> 13-methyl-trans-tetra-dec-2-enoyl-ACP + H2O in the cytosol. 13-methyl-3-hydroxy-tetra-decanoyl-ACP hydro-lyase (EC 4.2.1.59), no gene assigned.
- 13-methyl-trans-tetra-dec-2-enoyl-ACP + H+ + NADH -> 13-methyl-tetra-decanoyl-ACP + NAD+ in the cytosol. 13-methyl-trans-tetra-dec-2-enoyl-ACPNAD+ oxidoreductase (A-specific) (EC 1.3.1.9), no gene assigned.
- 13-methyl-tetra-decanoyl-ACP + H+ + Malonyl-[acyl-carrier protein] -> 15-methyl-3-oxo-hexa-decanoyl-ACP + acyl carrier protein + CO2 in the cytosol. 13-methyl-tetra-decanoyl-ACPmalonyl-[acyl-carrier-protein] C-acyltransferase (decarboxylating) (EC 2.3.1.41), encoded by (ERR1022313.contigs.RAST.CDS.3384 or ERR1022313.contigs.RAST.CDS.1305) and (ERR1022313.contigs.RAST.CDS.3386 or ERR1022313.contigs.RAST.CDS.1302).
- 15-methyl-3-oxo-hexa-decanoyl-ACP + H+ + NADPH <-> 15-methyl-3-hydroxy-hexa-decanoyl-ACP + NADP+ in the cytosol. 15-methyl-3-oxo-hexa-decanoyl-ACPNADP+ oxidoreductase (EC 1.1.1.100), encoded by ERR1022313.contigs.RAST.CDS.858 or ERR1022313.contigs.RAST.CDS.2135 or ERR1022313.contigs.RAST.CDS.5475 or ERR1022313.contigs.RAST.CDS.5318 or ERR1022313.contigs.RAST.CDS.1303 or ERR1022313.contigs.RAST.CDS.3801 or ERR1022313.contigs.RAST.CDS.3793 or ERR1022313.contigs.RAST.CDS.2564 or ERR1022313.contigs.RAST.CDS.3006 or ERR1022313.contigs.RAST.CDS.5290 or ERR1022313.contigs.RAST.CDS.3385 or ERR1022313.contigs.RAST.CDS.5255.
- 15-methyl-3-hydroxy-hexa-decanoyl-ACP -> 15-methyl-trans-hexa-dec-2-enoyl-ACP + H2O in the cytosol. 15-methyl-3-hydroxy-hexa-decanoyl-ACP hydro-lyase (EC 4.2.1.59), no gene assigned.
- 15-methyl-trans-hexa-dec-2-enoyl-ACP + H+ + NADPH -> 15-methyl-hexa-decanoyl-ACP + NADP+ in the cytosol. 15mtpalm2eACP[c][e]:nad[c]P+ oxidoreductase (A-specific) (EC 1.3.1.10), no gene assigned.
- 2-methylbutanoyl-ACP,2-methylbutyryl-ACP + H+ + Malonyl-[acyl-carrier protein] -> 4-methyl-3-oxo-hexanoyl-ACP + acyl carrier protein + CO2 in the cytosol. 4-methyl-3-oxo-hexanoyl-ACPmalonyl-[acyl-carrier-protein] C-acyltransferase (decarboxylating) (EC 2.3.1.41), encoded by (ERR1022313.contigs.RAST.CDS.1302 or ERR1022313.contigs.RAST.CDS.3386) and (ERR1022313.contigs.RAST.CDS.3384 or ERR1022313.contigs.RAST.CDS.1305).
- 4-methyl-3-oxo-hexanoyl-ACP + H+ + NADPH <-> 4-methyl-3-hydroxy-hexanoyl-ACP + NADP+ in the cytosol. 4-methyl-3-oxo-hexanoyl-ACPNADP+ oxidoreductase (EC 1.1.1.100), encoded by ERR1022313.contigs.RAST.CDS.858 or ERR1022313.contigs.RAST.CDS.3006 or ERR1022313.contigs.RAST.CDS.5255 or ERR1022313.contigs.RAST.CDS.3385 or ERR1022313.contigs.RAST.CDS.5290 or ERR1022313.contigs.RAST.CDS.5475 or ERR1022313.contigs.RAST.CDS.2135 or ERR1022313.contigs.RAST.CDS.5318 or ERR1022313.contigs.RAST.CDS.3801 or ERR1022313.contigs.RAST.CDS.2564 or ERR1022313.contigs.RAST.CDS.3793 or ERR1022313.contigs.RAST.CDS.1303.
- 4-methyl-3-hydroxy-hexanoyl-ACP -> 4-methyl-trans-hex-2-enoyl-ACP + H2O in the cytosol. 4-methyl-3-hydroxy-hexanoyl-ACP hydro-lyase (EC 4.2.1.59), no gene assigned.
- 4-methyl-trans-hex-2-enoyl-ACP + H+ + NADPH -> 4-methyl-hexanoyl-ACP + NADP+ in the cytosol. 4mthex2eACP[c][e]:nad[c]P+ oxidoreductase (A-specific) (EC 1.3.1.10), no gene assigned.
- 4-methyl-hexanoyl-ACP + H+ + Malonyl-[acyl-carrier protein] -> 6-methyl-3-oxo-octanoyl-ACP + acyl carrier protein + CO2 in the cytosol. 4-methyl-hexanoyl-ACPmalonyl-[acyl-carrier-protein] C-acyltransferase (decarboxylating) (EC 2.3.1.41), encoded by (ERR1022313.contigs.RAST.CDS.1305 or ERR1022313.contigs.RAST.CDS.3384) and (ERR1022313.contigs.RAST.CDS.1302 or ERR1022313.contigs.RAST.CDS.3386).
- 6-methyl-3-oxo-octanoyl-ACP + H+ + NADPH <-> 6-methyl-3-hydroxy-octanoyl-ACP + NADP+ in the cytosol. 6-methyl-3-oxo-octanoyl-ACPNADP+ oxidoreductase (EC 1.1.1.100), encoded by ERR1022313.contigs.RAST.CDS.858 or ERR1022313.contigs.RAST.CDS.5255 or ERR1022313.contigs.RAST.CDS.5290 or ERR1022313.contigs.RAST.CDS.3385 or ERR1022313.contigs.RAST.CDS.3006 or ERR1022313.contigs.RAST.CDS.3801 or ERR1022313.contigs.RAST.CDS.3793 or ERR1022313.contigs.RAST.CDS.2564 or ERR1022313.contigs.RAST.CDS.1303 or ERR1022313.contigs.RAST.CDS.5475 or ERR1022313.contigs.RAST.CDS.2135 or ERR1022313.contigs.RAST.CDS.5318.
- 6-methyl-3-hydroxy-octanoyl-ACP -> 6-methyl-trans-oct-2-enoyl-ACP + H2O in the cytosol. 6-methyl-3-hydroxy-octanoyl-ACP hydro-lyase (EC 4.2.1.59), no gene assigned.
- 6-methyl-trans-oct-2-enoyl-ACP + H+ + NADH -> 6-methyl-octanoyl-ACP + NAD+ in the cytosol. 6-methyl-trans-oct-2-enoyl-ACPNAD+ oxidoreductase (A-specific) (EC 1.3.1.9), no gene assigned.
- 6-methyl-octanoyl-ACP + H+ + Malonyl-[acyl-carrier protein] -> 8-methyl-3-oxo-decanoyl-ACP + acyl carrier protein + CO2 in the cytosol. 6-methyl-octanoyl-ACPmalonyl-[acyl-carrier-protein] C-acyltransferase (decarboxylating) (EC 2.3.1.41), encoded by (ERR1022313.contigs.RAST.CDS.3384 or ERR1022313.contigs.RAST.CDS.1305) and (ERR1022313.contigs.RAST.CDS.1302 or ERR1022313.contigs.RAST.CDS.3386).
- 8-methyl-3-oxo-decanoyl-ACP + H+ + NADPH <-> 8-methyl-3-hydroxy-decanoyl-ACP + NADP+ in the cytosol. 8-methyl-3-oxo-decanoyl-ACPNADP+ oxidoreductase (EC 1.1.1.100), encoded by ERR1022313.contigs.RAST.CDS.858 or ERR1022313.contigs.RAST.CDS.3006 or ERR1022313.contigs.RAST.CDS.5255 or ERR1022313.contigs.RAST.CDS.3385 or ERR1022313.contigs.RAST.CDS.5290 or ERR1022313.contigs.RAST.CDS.5475 or ERR1022313.contigs.RAST.CDS.5318 or ERR1022313.contigs.RAST.CDS.2135 or ERR1022313.contigs.RAST.CDS.3801 or ERR1022313.contigs.RAST.CDS.2564 or ERR1022313.contigs.RAST.CDS.3793 or ERR1022313.contigs.RAST.CDS.1303.
- 8-methyl-3-hydroxy-decanoyl-ACP -> 8-methyl-trans-dec-2-enoyl-ACP + H2O in the cytosol. 8-methyl-3-hydroxy-decanoyl-ACP hydro-lyase (EC 4.2.1.59), no gene assigned.
- 8-methyl-trans-dec-2-enoyl-ACP + H+ + NADH -> 8-methyl-decanoyl-ACP + NAD+ in the cytosol. 8-methyl-trans-dec-2-enoyl-ACPNAD+ oxidoreductase (A-specific) (EC 1.3.1.9), no gene assigned.
- 8-methyl-decanoyl-ACP + H+ + Malonyl-[acyl-carrier protein] -> 10-methyl-3-oxo-dodecanoyl-ACP + acyl carrier protein + CO2 in the cytosol. 8-methyl-decanoyl-ACPmalonyl-[acyl-carrier-protein] C-acyltransferase (decarboxylating) (EC 2.3.1.41), encoded by (ERR1022313.contigs.RAST.CDS.3384 or ERR1022313.contigs.RAST.CDS.1305) and (ERR1022313.contigs.RAST.CDS.1302 or ERR1022313.contigs.RAST.CDS.3386).
- 10-methyl-3-oxo-dodecanoyl-ACP + H+ + NADPH <-> 10-methyl-3-hydroxy-dodecanoyl-ACP + NADP+ in the cytosol. 10-methyl-3-oxo-dodecanoyl-ACPNADP+ oxidoreductase (EC 1.1.1.100), encoded by ERR1022313.contigs.RAST.CDS.858 or ERR1022313.contigs.RAST.CDS.2135 or ERR1022313.contigs.RAST.CDS.5475 or ERR1022313.contigs.RAST.CDS.5318 or ERR1022313.contigs.RAST.CDS.3793 or ERR1022313.contigs.RAST.CDS.3801 or ERR1022313.contigs.RAST.CDS.2564 or ERR1022313.contigs.RAST.CDS.1303 or ERR1022313.contigs.RAST.CDS.3006 or ERR1022313.contigs.RAST.CDS.5255 or ERR1022313.contigs.RAST.CDS.5290 or ERR1022313.contigs.RAST.CDS.3385.
- 10-methyl-3-hydroxy-dodecanoyl-ACP -> 10-methyl-trans-dodec-2-enoyl-ACP + H2O in the cytosol. 10-methyl-3-hydroxy-dodecanoyl-ACP hydro-lyase (EC 4.2.1.59), no gene assigned.
- 10-methyl-trans-dodec-2-enoyl-ACP + H+ + NADPH -> 10-methyl-dodecanoyl-ACP + NADP+ in the cytosol. 10mtddec2eACP[c][e]:nad[c]P+ oxidoreductase (A-specific) (EC 1.3.1.10), no gene assigned.
- 10-methyl-dodecanoyl-ACP + H+ + Malonyl-[acyl-carrier protein] -> 12-methyl-3-oxo-tetra-decanoyl-ACP + acyl carrier protein + CO2 in the cytosol. 10-methyl-dodecanoyl-ACPmalonyl-[acyl-carrier-protein] C-acyltransferase (decarboxylating) (EC 2.3.1.41), encoded by (ERR1022313.contigs.RAST.CDS.1305 or ERR1022313.contigs.RAST.CDS.3384) and (ERR1022313.contigs.RAST.CDS.1302 or ERR1022313.contigs.RAST.CDS.3386).
- 12-methyl-3-oxo-tetra-decanoyl-ACP + H+ + NADPH <-> 12-methyl-3-hydroxy-tetra-decanoyl-ACP + NADP+ in the cytosol. 12-methyl-3-oxo-tetra-decanoyl-ACPNADP+ oxidoreductase (EC 1.1.1.100), encoded by ERR1022313.contigs.RAST.CDS.858 or ERR1022313.contigs.RAST.CDS.3006 or ERR1022313.contigs.RAST.CDS.5255 or ERR1022313.contigs.RAST.CDS.5290 or ERR1022313.contigs.RAST.CDS.3385 or ERR1022313.contigs.RAST.CDS.2135 or ERR1022313.contigs.RAST.CDS.5475 or ERR1022313.contigs.RAST.CDS.5318 or ERR1022313.contigs.RAST.CDS.3793 or ERR1022313.contigs.RAST.CDS.3801 or ERR1022313.contigs.RAST.CDS.2564 or ERR1022313.contigs.RAST.CDS.1303.
- 12-methyl-3-hydroxy-tetra-decanoyl-ACP -> 12-methyl-trans-tetra-dec-2-enoyl-ACP + H2O in the cytosol. 12-methyl-3-hydroxy-tetra-decanoyl-ACP hydro-lyase (EC 4.2.1.59), no gene assigned.
- 12-methyl-trans-tetra-dec-2-enoyl-ACP + H+ + NADH -> 12-methyl-tetra-decanoyl-ACP + NAD+ in the cytosol. 12-methyl-trans-tetra-dec-2-enoyl-ACPNAD+ oxidoreductase (A-specific) (EC 1.3.1.9), no gene assigned.
- 12-methyl-tetra-decanoyl-ACP + H+ + Malonyl-[acyl-carrier protein] -> 14-methyl-3-oxo-hexa-decanoyl-ACP + acyl carrier protein + CO2 in the cytosol. 12-methyl-tetra-decanoyl-ACPmalonyl-[acyl-carrier-protein] C-acyltransferase (decarboxylating) (EC 2.3.1.41), encoded by (ERR1022313.contigs.RAST.CDS.1305 or ERR1022313.contigs.RAST.CDS.3384) and (ERR1022313.contigs.RAST.CDS.1302 or ERR1022313.contigs.RAST.CDS.3386).
- 14-methyl-3-oxo-hexa-decanoyl-ACP + H+ + NADPH <-> 14-methyl-3-hydroxy-hexa-decanoyl-ACP + NADP+ in the cytosol. 14-methyl-3-oxo-hexa-decanoyl-ACPNADP+ oxidoreductase (EC 1.1.1.100), encoded by ERR1022313.contigs.RAST.CDS.858 or ERR1022313.contigs.RAST.CDS.3006 or ERR1022313.contigs.RAST.CDS.5255 or ERR1022313.contigs.RAST.CDS.3385 or ERR1022313.contigs.RAST.CDS.5290 or ERR1022313.contigs.RAST.CDS.5475 or ERR1022313.contigs.RAST.CDS.5318 or ERR1022313.contigs.RAST.CDS.2135 or ERR1022313.contigs.RAST.CDS.3793 or ERR1022313.contigs.RAST.CDS.3801 or ERR1022313.contigs.RAST.CDS.2564 or ERR1022313.contigs.RAST.CDS.1303.
- 14-methyl-3-hydroxy-hexa-decanoyl-ACP -> 14-methyl-trans-hexa-dec-2-enoyl-ACP + H2O in the cytosol. 14-methyl-3-hydroxy-hexa-decanoyl-ACP hydro-lyase (EC 4.2.1.59), no gene assigned.
- 14-methyl-trans-hexa-dec-2-enoyl-ACP + H+ + NADPH -> 14-methyl-hexa-decanoyl-ACP + NADP+ in the cytosol. 14mtpalm2eACP[c][e]:nad[c]P+ oxidoreductase (A-specific) (EC 1.3.1.10), no gene assigned.
- 4-methyl-pentanoyl-ACP + H+ + Malonyl-[acyl-carrier protein] -> 6-methyl-3-oxo-heptanoyl-ACP + acyl carrier protein + CO2 in the cytosol. 4-methyl-pentanoyl-ACPmalonyl-[acyl-carrier-protein] C-acyltransferase (decarboxylating) (EC 2.3.1.41), encoded by (ERR1022313.contigs.RAST.CDS.1302 or ERR1022313.contigs.RAST.CDS.3386) and (ERR1022313.contigs.RAST.CDS.3384 or ERR1022313.contigs.RAST.CDS.1305).
- 6-methyl-3-oxo-heptanoyl-ACP + H+ + NADPH <-> 6-methyl-3-hydroxy-heptanoyl-ACP + NADP+ in the cytosol. 6-methyl-3-oxo-heptanoyl-ACPNADP+ oxidoreductase (EC 1.1.1.100), encoded by ERR1022313.contigs.RAST.CDS.858 or ERR1022313.contigs.RAST.CDS.3385 or ERR1022313.contigs.RAST.CDS.5290 or ERR1022313.contigs.RAST.CDS.5255 or ERR1022313.contigs.RAST.CDS.3006 or ERR1022313.contigs.RAST.CDS.1303 or ERR1022313.contigs.RAST.CDS.3793 or ERR1022313.contigs.RAST.CDS.3801 or ERR1022313.contigs.RAST.CDS.2564 or ERR1022313.contigs.RAST.CDS.2135 or ERR1022313.contigs.RAST.CDS.5475 or ERR1022313.contigs.RAST.CDS.5318.
- Butyryl-ACP (n-C4:0ACP) + H+ + Malonyl-[acyl-carrier protein] -> 3-Oxohexanoyl-[acyl-carrier protein] + acyl carrier protein + CO2 in the cytosol. 3-oxoacyl-[acyl-carrier-protein] synthase (n-C6:0) (EC 2.3.1.41), encoded by (ERR1022313.contigs.RAST.CDS.3386 or ERR1022313.contigs.RAST.CDS.1302) and (ERR1022313.contigs.RAST.CDS.1305 or ERR1022313.contigs.RAST.CDS.3384).
- 3-Oxohexanoyl-[acyl-carrier protein] + H+ + NADPH <-> (R)-3-Hydroxyhexanoyl-[acyl-carrier protein] + NADP+ in the cytosol. 3-oxoacyl-[acyl-carrier-protein] reductase (n-C6:0) (EC 1.1.1.100), encoded by ERR1022313.contigs.RAST.CDS.2564 or ERR1022313.contigs.RAST.CDS.3801 or ERR1022313.contigs.RAST.CDS.3793 or ERR1022313.contigs.RAST.CDS.1303 or ERR1022313.contigs.RAST.CDS.5475 or ERR1022313.contigs.RAST.CDS.2135 or ERR1022313.contigs.RAST.CDS.5318 or ERR1022313.contigs.RAST.CDS.5255 or ERR1022313.contigs.RAST.CDS.3385 or ERR1022313.contigs.RAST.CDS.5290 or ERR1022313.contigs.RAST.CDS.3006 or ERR1022313.contigs.RAST.CDS.858.
- 6-methyl-heptanoyl-ACP + H+ + Malonyl-[acyl-carrier protein] -> 8-methyl-3-oxo-nonanoyl-ACP + acyl carrier protein + CO2 in the cytosol. 6-methyl-heptanoyl-ACPmalonyl-[acyl-carrier-protein] C-acyltransferase (decarboxylating) (EC 2.3.1.41), encoded by (ERR1022313.contigs.RAST.CDS.3386 or ERR1022313.contigs.RAST.CDS.1302) and (ERR1022313.contigs.RAST.CDS.1305 or ERR1022313.contigs.RAST.CDS.3384).
- 8-methyl-3-oxo-nonanoyl-ACP + H+ + NADPH <-> 8-methyl-3-hydroxy-nonanoyl-ACP + NADP+ in the cytosol. 8-methyl-3-oxo-nonanoyl-ACPNADP+ oxidoreductase (EC 1.1.1.100), encoded by ERR1022313.contigs.RAST.CDS.3385 or ERR1022313.contigs.RAST.CDS.5290 or ERR1022313.contigs.RAST.CDS.5255 or ERR1022313.contigs.RAST.CDS.3006 or ERR1022313.contigs.RAST.CDS.1303 or ERR1022313.contigs.RAST.CDS.2564 or ERR1022313.contigs.RAST.CDS.3801 or ERR1022313.contigs.RAST.CDS.3793 or ERR1022313.contigs.RAST.CDS.5475 or ERR1022313.contigs.RAST.CDS.5318 or ERR1022313.contigs.RAST.CDS.2135 or ERR1022313.contigs.RAST.CDS.858.
- H+ + Hexanoyl-ACP (n-C6:0ACP) + Malonyl-[acyl-carrier protein] -> 3-Oxooctanoyl-[acyl-carrier protein] + acyl carrier protein + CO2 in the cytosol. 3-oxoacyl-[acyl-carrier-protein] synthase (n-C8:0) (EC 2.3.1.41), encoded by (ERR1022313.contigs.RAST.CDS.3384 or ERR1022313.contigs.RAST.CDS.1305) and (ERR1022313.contigs.RAST.CDS.3386 or ERR1022313.contigs.RAST.CDS.1302).
- 3-Oxooctanoyl-[acyl-carrier protein] + H+ + NADPH <-> (R)-3-Hydroxyoctanoyl-[acyl-carrier protein] + NADP+ in the cytosol. 3-oxoacyl-[acyl-carrier-protein] reductase (n-C8:0) (EC 1.1.1.100), encoded by ERR1022313.contigs.RAST.CDS.858 or ERR1022313.contigs.RAST.CDS.1303 or ERR1022313.contigs.RAST.CDS.2564 or ERR1022313.contigs.RAST.CDS.3801 or ERR1022313.contigs.RAST.CDS.3793 or ERR1022313.contigs.RAST.CDS.5475 or ERR1022313.contigs.RAST.CDS.2135 or ERR1022313.contigs.RAST.CDS.5318 or ERR1022313.contigs.RAST.CDS.5290 or ERR1022313.contigs.RAST.CDS.3385 or ERR1022313.contigs.RAST.CDS.5255 or ERR1022313.contigs.RAST.CDS.3006.
- 8-methyl-nonanoyl-ACP + H+ + Malonyl-[acyl-carrier protein] -> 10-methyl-3-oxo-undecanoyl-ACP + acyl carrier protein + CO2 in the cytosol. 8-methyl-nonanoyl-ACPmalonyl-[acyl-carrier-protein] C-acyltransferase (decarboxylating) (EC 2.3.1.41), encoded by (ERR1022313.contigs.RAST.CDS.3386 or ERR1022313.contigs.RAST.CDS.1302) and (ERR1022313.contigs.RAST.CDS.3384 or ERR1022313.contigs.RAST.CDS.1305).
- 10-methyl-3-oxo-undecanoyl-ACP + H+ + NADPH <-> 10-methyl-3-hydroxy-undecanoyl-ACP + NADP+ in the cytosol. 10-methyl-3-oxo-undecanoyl-ACPNADP+ oxidoreductase (EC 1.1.1.100), encoded by ERR1022313.contigs.RAST.CDS.858 or ERR1022313.contigs.RAST.CDS.5255 or ERR1022313.contigs.RAST.CDS.5290 or ERR1022313.contigs.RAST.CDS.3385 or ERR1022313.contigs.RAST.CDS.3006 or ERR1022313.contigs.RAST.CDS.3801 or ERR1022313.contigs.RAST.CDS.3793 or ERR1022313.contigs.RAST.CDS.2564 or ERR1022313.contigs.RAST.CDS.1303 or ERR1022313.contigs.RAST.CDS.5318 or ERR1022313.contigs.RAST.CDS.5475 or ERR1022313.contigs.RAST.CDS.2135.
- ATP + CoA + tetradecanoate (n-C14:0) -> AMP + Diphosphate + Tetradecanoyl-CoA (n-C14:0CoA) in the cytosol. Fatty-Acid- Coenzyme A Ligase (Tetradecanoate) (EC 6.2.1.3), encoded by ERR1022313.contigs.RAST.CDS.695.
- ATP + CoA + Hexadecanoate (n-C16:0) -> AMP + Palmitoyl-CoA (n-C16:0CoA) + Diphosphate in the cytosol. C160 Fatty Acid Activation (EC 6.2.1.3), encoded by ERR1022313.contigs.RAST.CDS.695.
- ATP + CoA + Hexadecenoate (n-C16:1) <-> AMP + Hexadecenoyl-CoA (n-C16:1CoA) + Diphosphate in the cytosol. Fatty-Acid- Coenzyme A Ligase (Hexadecenoate), encoded by ERR1022313.contigs.RAST.CDS.695.
- ATP + CoA + octadecanoate (n-C18:0) -> AMP + Diphosphate + Stearoyl-CoA (n-C18:0CoA) in the cytosol. C180 Fatty Acid Activation (EC 6.2.1.3), encoded by ERR1022313.contigs.RAST.CDS.695.
- ATP + CoA + octadecenoate (n-C18:1) -> AMP + Octadecenoyl-CoA (n-C18:1CoA) + Diphosphate in the cytosol. C181 Fatty Acid Activation (EC 6.2.1.3), encoded by ERR1022313.contigs.RAST.CDS.695.
- ATP + CoA + Fatty acid (Anteiso-C15:0) <-> fa4coa,Anteiso-C15:0 CoA Anteisopentadecanoyl-CoA + AMP + Diphosphate in the cytosol. fatty-acid--CoA ligase (ANTEISO15) (EC 6.2.1.3), encoded by ERR1022313.contigs.RAST.CDS.695.
- ATP + CoA + Fatty acid (Anteiso-C17:0) <-> fa12coa,Anteiso-C17:0 CoA Anteisoheptadecanoyl-CoA + AMP + Diphosphate in the cytosol. fatty-acid--CoA ligase (ANTEISO17) (EC 6.2.1.3), encoded by ERR1022313.contigs.RAST.CDS.695.
- ATP + CoA + Fatty acid (Iso-C14:0) <-> AMP + fa1coa,Iso-C14:0 CoA Isotetradecanoyl-CoA + Diphosphate in the cytosol. fatty-acid--CoA ligase (ISO14) (EC 6.2.1.3), encoded by ERR1022313.contigs.RAST.CDS.695.
- ATP + CoA + Fatty acid (Iso-C15:0) <-> AMP + fa3coa,Iso-C15:0 CoA Isopentadecanoyl-CoA + Diphosphate in the cytosol. fatty-acid--CoA ligase (ISO15) (EC 6.2.1.3), encoded by ERR1022313.contigs.RAST.CDS.695.
- ATP + CoA + Fatty acid (iso-C16:0) <-> AMP + fa6coa,Iso-C16:0 CoA Isohexadecanoyl-CoA + Diphosphate in the cytosol. fatty-acid--CoA ligase (ISO16) (EC 6.2.1.3), encoded by ERR1022313.contigs.RAST.CDS.695.
- ATP + CoA + Fatty acid (Iso-C17:0) <-> AMP + fa11coa, Iso-C17:0 CoA Isoheptadecanoyl-CoA + Diphosphate in the cytosol. fatty-acid--CoA ligase (ISO17) (EC 6.2.1.3), encoded by ERR1022313.contigs.RAST.CDS.695.
- Acetyl-ACP + H+ + Malonyl-[acyl-carrier protein] -> acyl carrier protein + Acetoacetyl-ACP + CO2 in the cytosol. beta-ketoacyl-ACP synthase (EC 2.3.1.41), encoded by (ERR1022313.contigs.RAST.CDS.1302 or ERR1022313.contigs.RAST.CDS.3386) and (ERR1022313.contigs.RAST.CDS.1305 or ERR1022313.contigs.RAST.CDS.3384).
- Acetoacetyl-ACP + H+ + NADPH <-> (3R)-3-Hydroxyacyl-[acyl-carrier protein] + NADP+ in the cytosol. 3-oxoacyl-[acyl-carrier-protein] reductase (n-C4:0) (EC 1.1.1.100), encoded by ERR1022313.contigs.RAST.CDS.3006 or ERR1022313.contigs.RAST.CDS.5255 or ERR1022313.contigs.RAST.CDS.3385 or ERR1022313.contigs.RAST.CDS.5290 or ERR1022313.contigs.RAST.CDS.5318 or ERR1022313.contigs.RAST.CDS.5475 or ERR1022313.contigs.RAST.CDS.2135 or ERR1022313.contigs.RAST.CDS.3801 or ERR1022313.contigs.RAST.CDS.3793 or ERR1022313.contigs.RAST.CDS.2564 or ERR1022313.contigs.RAST.CDS.1303 or ERR1022313.contigs.RAST.CDS.858.